One subsystem of CG (cumbof/muODE), a genome-scale metabolic model of an organism or community that the file does not name: 3 reactions and 2 genes.

1. L-Leucine:2-oxoglutarate aminotransferase, EC 2.6.1.42
   2-Oxoglutarate + L-Leucine <=> L-Glutamate + 4MOP  (cytosol)
   Genes: CP102272_1_347 or CP102272_1_544

2. L-Valine:2-oxoglutarate aminotransferase, EC 2.6.1.42
   2-Oxoglutarate + L-Valine <=> L-Glutamate + 3-Methyl-2-oxobutanoate  (cytosol)
   Genes: CP102272_1_347 or CP102272_1_544

3. L-Isoleucine:2-oxoglutarate aminotransferase, EC 2.6.1.42
   2-Oxoglutarate + L-Isoleucine <=> L-Glutamate + 3MOP  (cytosol)
   Genes: CP102272_1_347 or CP102272_1_544

Genes: CP102272_1_347, CP102272_1_544

Subsystem: L-alanine biosynthesis I